Glycine and Serine Metabolism in Escherichia coli (genome 562.48216)
Subsystem of BiGGr 562_48216, a genome-scale metabolic model of Escherichia coli (genome 562.48216). It holds 18 reactions and 20 genes.
The model file names no subsystems; reactions are grouped by the subsystem or pathway that their identifiers have in BiGG, VMH, KEGG or MetaCyc, so a group may be only a fragment of its pathway.

- NAD(1-) + L-threonine zwitterion -> L-2-amino-3-oxobutanoic acid + hydron + NADH(2-) in the cytosol. L-threonine dehydrogenase (EC 1.1.1.103), encoded by DMHIMHME_00093 or DMHIMHME_00119. Rhea 13161.
- acetyl-CoA(4-) + glycine <-> L-2-amino-3-oxobutanoic acid + coenzyme A(4-) in the cytosol. glycine C-acetyltransferase (EC 2.3.1.29, 2.3.1.37), encoded by DMHIMHME_00740. Rhea 20736.
- (S)-2-hydroxyglutarate(2-) + NAD(1-) <-> 2-oxoglutarate(2-) + hydron + NADH(2-) in the cytosol. (S)-alpha-hydroxyglutarate dehydrogenase (EC 1.1.1.272, 1.1.1.399, 1.1.1.), encoded by DMHIMHME_00917. Rhea 57172.
- NAD(1-) + (R)-2-hydroxyglutarate(2-) <-> 2-oxoglutarate(2-) + hydron + NADH(2-) in the cytosol. (R)-alpha-hydroxyglutarate dehydrogenase, encoded by DMHIMHME_00917. Rhea 49612.
- NADP(3-) + L-serine <-> L-3-oxoalanine zwitterion + hydron + NADPH(4-) in the cytosol. L-serine dehydrogenase (EC 1.1.1.276), encoded by DMHIMHME_02286. Rhea 21596.
- NADP(3-) + D-serine <-> L-3-oxoalanine zwitterion + hydron + NADPH(4-) in the cytosol. D-serine dehydrogenase, encoded by DMHIMHME_02286. Rhea 30107.
- ATP(4-) + D-glycerate -> 2-phosphonato-D-glycerate(3-) + ADP(3-) + hydron in the cytosol. glycerate kinase (EC 2.7.1.165, 2.7.1.31), encoded by DMHIMHME_00589. Rhea 27377.
- H2O + O-phosphonato-L-serine(2-) -> phosphate + L-serine in the periplasm. phospho-L-serine phosphatase (periplasmic) (EC 3.1.3.3), encoded by DMHIMHME_04406 or DMHIMHME_03592. Rhea 21208.
- H2O + dioxygen + sarcosine -> formaldehyde + glycine + hydrogen peroxide in the cytosol. sarcosine oxidase (EC 1.5.3.1), encoded by DMHIMHME_02856. Rhea 13313.
- L-serine + (6S)-5,6,7,8-tetrahydrofolate(2-) <-> glycine + H2O + (6R)-5,10-methylenetetrahydrofolate(2-) in the cytosol. glycine hydroxymethyltransferase, reversible (EC 2.1.2.1), encoded by DMHIMHME_01256. Rhea 15481.
- 4-hydroxy-L-threonine <-> (Z)-1,2-ethenediol + glycine in the cytosol. 4-hydroxy-L-threonine aldolase, encoded by DMHIMHME_03127.
- 3-(1H-indol-3-yl)-2-(methylamino)propanoic acid + H2O + dioxygen -> formaldehyde + hydrogen peroxide + L-tryptophan zwitterion in the cytosol. N-methyltryptophan oxidase (EC 1.5.3.2), encoded by DMHIMHME_02856.
- 3-phosphonato-D-glycerate(3-) + NAD(1-) -> 3-phosphonatooxypyruvate(3-) + hydron + NADH(2-) in the cytosol. phosphoglycerate dehydrogenase (EC 1.1.1.95), encoded by DMHIMHME_00917. Rhea 12641.
- 3-phosphonatooxypyruvate(3-) + L-glutamate(1-) -> 2-oxoglutarate(2-) + O-phosphonato-L-serine(2-) in the cytosol. phosphoserine transaminase (EC 2.6.1.52), encoded by DMHIMHME_03042. Rhea 14329.
- H2O + O-phosphonato-L-serine(2-) -> phosphate + L-serine in the cytosol. phosphoserine phosphatase (L-serine) (EC 3.1.3.3), encoded by DMHIMHME_03995. Rhea 21208.
- L-serine -> ammonium + pyruvate in the cytosol. L-serine deaminase (EC 4.3.1.15, 4.3.1.17, 4.3.1.19), encoded by DMHIMHME_00596 or DMHIMHME_02052 or DMHIMHME_01048 or DMHIMHME_04792 or DMHIMHME_00591. Rhea 19169.
- D-serine -> ammonium + pyruvate in the cytosol. D-serine deaminase (EC 4.3.1.18), encoded by DMHIMHME_01415. Rhea 13977.
- (S)-2-hydroxyglutarate(2-) + dioxygen -> 2-oxoglutarate(2-) + hydrogen peroxide in the cytosol. S-2-hydroxyglutarate oxidase, encoded by DMHIMHME_01187. Rhea 27662.